1496.5993.PATRIC.KEGGprot.bhi (csbl/cdifficile_diet_interactions): Lipoic acid metabolism
Organism: an organism or community that the file does not name
3 reactions and 4 genes.
The model file names no subsystems; reactions are grouped by the subsystem or pathway that their identifiers have in BiGG, VMH, KEGG or MetaCyc, so a group may be only a fragment of its pathway.
Identifiers like cdf:CD630_07330 are KEGG genes, often of other species, which seem to stand in for this genome's matching genes.

reaction | equation | compartment | EC | gene rule | PMID
rxn15699_c: ATP:lipoate adenylyltransferase | (R)-Lipoic acid + ATP -> PPi + Lipoyl-AMP | cytosol | 2.7.7.63 | cdf:CD630_07330 or cdf:CD630_16540 or cdf:CD630_00460 | -
rxn07585_c: rxn07585 | Lipoyl-AMP + Apoprotein <-> Protein N6-(lipoyl)lysine + AMP + 2 H+ | cytosol | 2.7.7.63 | cdf:CD630_07330 or cdf:CD630_16540 or cdf:CD630_00460 | -
rxn07580_c: octanoyl-[acp]:protein N6-octanoyltransferase | Apoprotein + Octanoyl-ACP <-> Protein N6-(octanoyl)lysine + H+ + ACP | cytosol | 2.3.1.181 | bdo:EL88_08185 | -